iMS837_ALA_acetate (SBGlab/GEM-Synechococcus-elongatus-PCC-7942-iMS837): Photorespiration/Glyoxylate Degredation
Organism: Synechococcus elongatus PCC 7942 = FACHB-805
3 reactions and 3 genes.
The model file names no subsystems; reactions are grouped by the subsystem or pathway that their identifiers have in BiGG, VMH, KEGG or MetaCyc, so a group may be only a fragment of its pathway.

1. Gylcine dehydrogenase (deamidating) (GLYDHDA)
   H2O + NAD+ + Glycine <-> NADH + H+ + Glyoxylate + ammonium ion  (cytosol)
   Genes: Synpcc7942_1760

2. Oxalate decarboxylase (OXADC), EC 4.1.1.2
   H+ + Oxalate -> CO2 + Formate  (cytosol)
   Genes: Synpcc7942_2388

3. Formate dehydrogenase (cytochrome c553) (FDH6)
   Oxygen + 2 H+ + 2 Formate -> 2 CO2 + 2 H2O  (cytosol)
   Genes: Synpcc7942_2387